Path2Models BMID000000141569: Fatty acid biosynthesis
Organism: Fervidobacterium pennivorans (strain DSM 9078 / Ven5)
41 reactions and 7 genes.
The model assigns no subsystems; reactions are grouped by the KEGG pathway of their KEGG reaction, so a group may be only a fragment of its pathway. Arrows are two-way because the pipeline did not curate directions.

1. Hexadecanoyl-[acyl-carrier protein]:malonyl-CoA C-acyltransferase(decarboxylating, oxoacyl- and enoyl-reducing), EC 1.3.1.9, 2.3.1.86
   H(+) + NADH(2-) + trans-Hexadec-2-enoyl-[acp] <-> NAD(+) + palmitoyl-[acyl-carrier protein]  (intracellular)
   Genes: Ferpe_0889

2. R07762, EC 2.3.1.179, 2.3.1.199, 2.3.1.41
   CO(2) + 3-Oxostearoyl-[acp] + holo-[acyl-carrier protein] <-> carboxyacetyl-[acyl-carrier protein] + palmitoyl-[acyl-carrier protein]  (intracellular)
   Genes: Ferpe_0891

3. Hexadecanoyl-[acyl-carrier protein:malonyl-CoA C-acyltransferase(decarboxylating, oxoacyl- and enoyl-reducing and thioester-hydrolysing), EC 1.3.1.10, 2.3.1.85
   H(+) + trans-Hexadec-2-enoyl-[acp] + NADPH <-> NADP(+) + palmitoyl-[acyl-carrier protein]  (intracellular)
   Genes: Ferpe_0889

4. R07763, EC 1.1.1.100
   H(+) + 3-Oxostearoyl-[acp] + NADPH <-> 3-Hydroxyoctadecanoyl-[acp] + NADP(+)  (intracellular)
   Genes: Ferpe_0221 or Ferpe_0886

5. R07764, EC 4.2.1.134
   H2O + (2E)-Octadecenoyl-[acp] <-> 3-Hydroxyoctadecanoyl-[acp]  (intracellular)
   Genes: Ferpe_0890

6. (3R)-3-Hydroxypalmitoyl-[acyl-carrier-protein]:NADP+ oxidoreductase, EC 1.1.1.100, 2.3.1.85, 2.3.1.86
   H(+) + 3-oxopalmitoyl-[acyl-carrier protein] + NADPH <-> (3R)-3-Hydroxypalmitoyl-[acyl-carrier protein] + NADP(+)  (intracellular)
   Genes: Ferpe_0221 or Ferpe_0886

7. (3R)-3-Hydroxypalmitoyl-[acyl-carrier-protein] hydro-lyase, EC 2.3.1.85, 2.3.1.86, 4.2.1.59, 4.2.1.61
   H2O + trans-Hexadec-2-enoyl-[acp] <-> (3R)-3-Hydroxypalmitoyl-[acyl-carrier protein]  (intracellular)
   Genes: Ferpe_0890

8. (3R)-3-Hydroxytetradecanoyl-[acyl-carrier-protein]:NADP+ oxidoreductase, EC 1.1.1.100, 2.3.1.85, 2.3.1.86
   H(+) + 3-Oxotetradecanoyl-[acp] + NADPH <-> (3R)-3-Hydroxytetradecanoyl-[acyl-carrier protein] + NADP(+)  (intracellular)
   Genes: Ferpe_0221 or Ferpe_0886

9. (3R)-3-Hydroxypalmitoyl-[acyl-carrier-protein] hydro-lyase, EC 2.3.1.85, 2.3.1.86, 4.2.1.59, 4.2.1.61
   H2O + trans-Tetradec-2-enoyl-[acp] <-> (3R)-3-Hydroxytetradecanoyl-[acyl-carrier protein]  (intracellular)
   Genes: Ferpe_0890

10. (3R)-3-Hydroxydodecanoyl-[acyl-carrier-protein]:NADP+ oxidoreductase, EC 1.1.1.100, 2.3.1.85, 2.3.1.86
   H(+) + 3-Oxododecanoyl-[acp] + NADPH <-> (R)-3-Hydroxydodecanoyl-[acp] + NADP(+)  (intracellular)
   Genes: Ferpe_0221 or Ferpe_0886

11. (3R)-3-Hydroxybutanoyl-[acyl-carrier-protein] hydro-lyase, EC 2.3.1.85, 2.3.1.86, 4.2.1.58, 4.2.1.59, 4.2.1.60, 4.2.1.61
   H2O + trans-Dodec-2-enoyl-[acp] <-> (R)-3-Hydroxydodecanoyl-[acp]  (intracellular)
   Genes: Ferpe_0890

12. (3R)-3-Hydroxydecanoyl-[acyl-carrier-protein]:NADP+ oxidoreductase, EC 1.1.1.100, 2.3.1.85, 2.3.1.86
   H(+) + 3-Oxodecanoyl-[acp] + NADPH <-> (3R)-3-Hydroxydecanoyl-[acyl-carrier protein] + NADP(+)  (intracellular)
   Genes: Ferpe_0221 or Ferpe_0886

13. (3R)-3-Hydroxybutanoyl-[acyl-carrier-protein] hydro-lyase, EC 2.3.1.85, 2.3.1.86, 4.2.1.58, 4.2.1.59, 4.2.1.60, 4.2.1.61
   H2O + trans-Dec-2-enoyl-[acp] <-> (3R)-3-Hydroxydecanoyl-[acyl-carrier protein]  (intracellular)
   Genes: Ferpe_0890

14. (3R)-3-Hydroxyoctanoyl-[acyl-carrier-protein]:NADP+ oxidoreductase, EC 1.1.1.100, 2.3.1.85, 2.3.1.86
   H(+) + 3-Oxooctanoyl-[acp] + NADPH <-> (3R)-3-Hydroxyoctanoyl-[acyl-carrier protein] + NADP(+)  (intracellular)
   Genes: Ferpe_0221 or Ferpe_0886

15. (3R)-3-Hydroxybutanoyl-[acyl-carrier-protein] hydro-lyase, EC 2.3.1.85, 2.3.1.86, 4.2.1.58, 4.2.1.59, 4.2.1.61
   H2O + trans-Oct-2-enoyl-[acp] <-> (3R)-3-Hydroxyoctanoyl-[acyl-carrier protein]  (intracellular)
   Genes: Ferpe_0890

16. (3R)-3-Hydroxyhexanoyl-[acyl-carrier-protein]:NADP+ oxidoreductase, EC 1.1.1.100, 2.3.1.85, 2.3.1.86
   H(+) + 3-Oxohexanoyl-[acp] + NADPH <-> (R)-3-Hydroxyhexanoyl-[acp] + NADP(+)  (intracellular)
   Genes: Ferpe_0221 or Ferpe_0886

17. (3R)-3-Hydroxybutanoyl-[acyl-carrier-protein] hydro-lyase, EC 2.3.1.85, 2.3.1.86, 4.2.1.58, 4.2.1.59
   H2O + trans-Hex-2-enoyl-[acp] <-> (R)-3-Hydroxyhexanoyl-[acp]  (intracellular)
   Genes: Ferpe_0890

18. (3R)-3-Hydroxybutanoyl-[acyl-carrier protein]:NADP+ oxidoreductase, EC 1.1.1.100, 2.3.1.85, 2.3.1.86
   H(+) + acetoacetyl-[acyl-carrier protein] + NADPH <-> NADP(+) + (3R)-3-Hydroxybutanoyl-[acyl-carrier protein]  (intracellular)
   Genes: Ferpe_0221 or Ferpe_0886

19. (3R)-3-Hydroxybutanoyl-[acyl-carrier-protein] hydro-lyase, EC 4.2.1.58, 4.2.1.59
   H2O + But-2-enoyl-[acyl-carrier protein] <-> (3R)-3-Hydroxybutanoyl-[acyl-carrier protein]  (intracellular)
   Genes: Ferpe_0890

20. Tetradecanoyl-[acyl-carrier protein]:malonyl-CoA C-acyltransferase(decarboxylating, oxoacyl- and enoyl-reducing and thioester-hydrolysing), EC 1.3.1.10, 2.3.1.85
   H(+) + trans-Tetradec-2-enoyl-[acp] + NADPH <-> NADP(+) + myristoyl-[acyl-carrier protein]  (intracellular)
   Genes: Ferpe_0889

21. Tetradecanoyl-[acyl-carrier protein]:malonyl-CoA C-acyltransferase(decarboxylating, oxoacyl- and enoyl-reducing), EC 1.3.1.9, 2.3.1.86
   H(+) + NADH(2-) + trans-Tetradec-2-enoyl-[acp] <-> myristoyl-[acyl-carrier protein] + NAD(+)  (intracellular)
   Genes: Ferpe_0889

22. Tetradecanoyl-[acyl-carrier protein]:malonyl-[acyl-carrier-protein] C-acyltransferase (decarboxylating), EC 2.3.1.179, 2.3.1.180, 2.3.1.41, 2.3.1.85, 2.3.1.86
   CO(2) + 3-oxopalmitoyl-[acyl-carrier protein] + holo-[acyl-carrier protein] <-> carboxyacetyl-[acyl-carrier protein] + myristoyl-[acyl-carrier protein]  (intracellular)
   Genes: Ferpe_0891

23. Acyl-[acyl-carrier-protein]:malonyl-[acyl-carrier-protein] C-acyltransferase (decarboxylating), EC 2.3.1.179, 2.3.1.180, 2.3.1.41, 2.3.1.85, 2.3.1.86
   acetyl-[acyl-carrier protein] + carboxyacetyl-[acyl-carrier protein] <-> acetoacetyl-[acyl-carrier protein] + CO(2) + holo-[acyl-carrier protein]  (intracellular)
   Genes: Ferpe_0636 or Ferpe_0891

24. acetyl-CoA:[acyl-carrier-protein] S-acetyltransferase, EC 2.3.1.179, 2.3.1.180, 2.3.1.38, 2.3.1.41, 2.3.1.85, 2.3.1.86
   CoA + acetyl-[acyl-carrier protein] <-> acetyl-CoA(4-) + holo-[acyl-carrier protein]  (intracellular)
   Genes: Ferpe_0636

25. dodecanoyl-[acyl-carrier-protein]:malonyl-[acyl-carrier-protein] C-acyltransferase (decarboxylating), EC 2.3.1.179, 2.3.1.180, 2.3.1.41, 2.3.1.85, 2.3.1.86
   CO(2) + 3-Oxotetradecanoyl-[acp] + holo-[acyl-carrier protein] <-> carboxyacetyl-[acyl-carrier protein] + a dodecanoyl-[acp]  (intracellular)
   Genes: Ferpe_0891

26. Dodecanoyl-[acyl-carrier protein]:malonyl-CoA C-acyltransferase(decarboxylating, oxoacyl- and enoyl-reducing), EC 1.3.1.9, 2.3.1.86
   H(+) + NADH(2-) + trans-Dodec-2-enoyl-[acp] <-> a dodecanoyl-[acp] + NAD(+)  (intracellular)
   Genes: Ferpe_0889

27. Dodecanoyl-[acyl-carrier protein]: malonyl-CoA C-acyltransferase(decarboxylating, oxoacyl- and enoyl-reducing and thioester-hydrolysing), EC 1.3.1.10, 2.3.1.85
   H(+) + trans-Dodec-2-enoyl-[acp] + NADPH <-> NADP(+) + a dodecanoyl-[acp]  (intracellular)
   Genes: Ferpe_0889

28. Decanoyl-[acyl-carrier protein]:malonyl-CoA C-acyltransferase(decarboxylating, oxoacyl- and enoyl-reducing and thioester-hydrolysing), EC 1.3.1.10, 2.3.1.85
   H(+) + trans-Dec-2-enoyl-[acp] + NADPH <-> decanoyl-[acyl-carrier protein] + NADP(+)  (intracellular)
   Genes: Ferpe_0889

29. Decanoyl-[acyl-carrier protein]:malonyl-CoA C-acyltransferase(decarboxylating, oxoacyl- and enoyl-reducing), EC 1.3.1.9, 2.3.1.86
   H(+) + NADH(2-) + trans-Dec-2-enoyl-[acp] <-> decanoyl-[acyl-carrier protein] + NAD(+)  (intracellular)
   Genes: Ferpe_0889

30. Decanoyl-[acyl-carrier protein]:malonyl-[acyl-carrier-protein] C-acyltransferase (decarboxylating), EC 2.3.1.179, 2.3.1.180, 2.3.1.41, 2.3.1.85, 2.3.1.86
   CO(2) + 3-Oxododecanoyl-[acp] + holo-[acyl-carrier protein] <-> decanoyl-[acyl-carrier protein] + carboxyacetyl-[acyl-carrier protein]  (intracellular)
   Genes: Ferpe_0891

31. Octanoyl-[acyl-carrier protein]:malonyl-[acyl-carrier-protein] C-acyltransferase (decarboxylating), EC 2.3.1.179, 2.3.1.180, 2.3.1.41, 2.3.1.85, 2.3.1.86
   CO(2) + 3-Oxodecanoyl-[acp] + holo-[acyl-carrier protein] <-> carboxyacetyl-[acyl-carrier protein] + octanoyl-[acyl-carrier protein]  (intracellular)
   Genes: Ferpe_0891

32. hexanoyl-[acyl-carrier protein]:malonyl-[acyl-carrier-protein] C-acyltransferase (decarboxylating), EC 2.3.1.179, 2.3.1.180, 2.3.1.41, 2.3.1.85, 2.3.1.86
   CO(2) + 3-Oxooctanoyl-[acp] + holo-[acyl-carrier protein] <-> carboxyacetyl-[acyl-carrier protein] + Hexanoyl-[acp]  (intracellular)
   Genes: Ferpe_0891

33. Hexanoyl-[acyl-carrier protein]:malonyl-CoA C-acyltransferase(decarboxylating, oxoacyl- and enoyl-reducing), EC 1.3.1.9, 2.3.1.86
   H(+) + NADH(2-) + trans-Hex-2-enoyl-[acp] <-> Hexanoyl-[acp] + NAD(+)  (intracellular)
   Genes: Ferpe_0889

34. Hexanoyl-[acyl-carrier protein]:oxoacyl- and enoyl-reducing and thioester-hydrolysing), EC 1.3.1.10, 2.3.1.85
   H(+) + trans-Hex-2-enoyl-[acp] + NADPH <-> Hexanoyl-[acp] + NADP(+)  (intracellular)
   Genes: Ferpe_0889

35. Octanoyl-[acyl-carrier protein]:malonyl-CoA C-acyltransferase(decarboxylating, oxoacyl- and enoyl-reducing and thioester-hydrolysing), EC 1.3.1.10, 2.3.1.85
   H(+) + trans-Oct-2-enoyl-[acp] + NADPH <-> NADP(+) + octanoyl-[acyl-carrier protein]  (intracellular)
   Genes: Ferpe_0889

36. Butyryl-[acyl-carrier protein]:malonyl-CoA C-acyltransferase(decarboxylating, oxoacyl- and enoyl-reducing and thioester-hydrolysing), EC 1.3.1.10
   H(+) + But-2-enoyl-[acyl-carrier protein] + NADPH <-> Butyryl-[acp] + NADP(+)  (intracellular)
   Genes: Ferpe_0889

37. Butyryl-[acyl-carrier protein]:malonyl-CoA C-acyltransferase(decarboxylating, oxoacyl- and enoyl-reducing), EC 1.3.1.9, 2.3.1.86
   H(+) + NADH(2-) + But-2-enoyl-[acyl-carrier protein] <-> Butyryl-[acp] + NAD(+)  (intracellular)
   Genes: Ferpe_0889

38. butyryl-[acyl-carrier protein]:malonyl-[acyl-carrier-protein] C-acyltransferase (decarboxylating), EC 2.3.1.179, 2.3.1.180, 2.3.1.41, 2.3.1.85, 2.3.1.86
   CO(2) + 3-Oxohexanoyl-[acp] + holo-[acyl-carrier protein] <-> carboxyacetyl-[acyl-carrier protein] + Butyryl-[acp]  (intracellular)
   Genes: Ferpe_0891

39. Malonyl-CoA:[acyl-carrier-protein] S-malonyltransferase, EC 2.3.1.0, 2.3.1.39, 2.3.1.85, 2.3.1.86
   CoA + carboxyacetyl-[acyl-carrier protein] <-> malonyl-CoA(5-) + holo-[acyl-carrier protein]  (intracellular)
   Genes: Ferpe_0888

40. Octanoyl-[acyl-carrier protein]:malonyl-CoA C-acyltransferase(decarboxylating, oxoacyl- and enoyl-reducing), EC 1.3.1.9, 2.3.1.86
   H(+) + NADH(2-) + trans-Oct-2-enoyl-[acp] <-> NAD(+) + octanoyl-[acyl-carrier protein]  (intracellular)
   Genes: Ferpe_0889

41. R07765, EC 1.3.1.93
   H(+) + NADH(2-) + (2E)-Octadecenoyl-[acp] <-> Octadecanoyl-[acyl-carrier protein] + NAD(+)  (intracellular)
   Genes: Ferpe_0889

Genes: Ferpe_0889, Ferpe_0890, Ferpe_0891, Ferpe_0221, Ferpe_0886, Ferpe_0636, Ferpe_0888